GFM_TBepimetabat3256_SEED_model (celawson87/reverseEcology): Exchange and demand reactions
Organism: an organism or community that the file does not name
40 reactions.

Boundary reactions, extracellular_0, both ways: met-L-ala-L; L-Valine; Ala-Leu; Gly-Cys; Phosphate; Gly-Tyr; K+; Cys-Gly; ala-L-glu-L; gly-asp-L; Ala-His; Gly-Leu; ala-L-asp-L; Ala-Gln; L-Isoleucine; NH3; L-Leucine; Fe2+; Cl-; gly-glu-L; Mn2+; Zn2+; PPi; Gly-Gln; gly-asn-L; fe3; Ni2+; Sulfate; L-alanylglycine; Na+; Gly-Met; Gly-Phe; Urea; ala-L-Thr-L; gly-pro-L; Mg; H2O; CO2; O2.

Boundary reactions, cytosol_0, both ways: Biomass.